Treponema_bryantii_NK4A124_[TrebryNK4A124_FD] (thh32/MiMiC2): lotaustralin degradation
Organism: Treponema bryantii NK4A124
14 reactions and 2 genes.

reaction | equation | compartment | EC | gene rule | PMID
cellobiose glucohydrolase | H2O + CELB => 2 beta-D-Glucose | cytosol | 3.2.1.21 | scaffold00005_207680_209635 or scaffold00010_43804_41945 | -
cellobiose glucohydrolase | H2O + CELB => 2 D-Glucose | cytosol | 3.2.1.21 | scaffold00005_207680_209635 or scaffold00010_43804_41945 | -
beta-glucosidase (methyl-alpha-D-glucoside) | H2O + alpha-Methyl-D-glucoside <=> D-Glucose + Methanol | cytosol | 3.2.1.21 | scaffold00005_207680_209635 or scaffold00010_43804_41945 | -
beta-glucosidase | H2O + beta-Methylglucoside <=> D-Glucose + Methanol | cytosol | 3.2.1.21 | scaffold00005_207680_209635 or scaffold00010_43804_41945 | -
beta-D-Glucosyl-2-coumarinate glucohydrolase | H2O + beta-D-Glucosyl-2-coumarinate => D-Glucose + 2-Coumarinate | cytosol | 3.2.1.21 | scaffold00005_207680_209635 or scaffold00010_43804_41945 | -
D-Glucoside glucohydrolase | H2O + D-Glucoside => D-Glucose + ROH | cytosol | 3.2.1.21 | scaffold00005_207680_209635 or scaffold00010_43804_41945 | -
Cyanoglycoside glucohydrolase | H2O + Cyanoglycoside => D-Glucose + Cyanohydrin | cytosol | 3.2.1.21 | scaffold00005_207680_209635 or scaffold00010_43804_41945 | -
cellobiose glucohydrolase | H2O + beta-Cellobiose => 2 beta-D-Glucose | cytosol | 3.2.1.21 | scaffold00005_207680_209635 or scaffold00010_43804_41945 | -
cellobiose glucohydrolase | H2O + alpha-Cellobiose => 2 ALPHA-D-GLUCOSE | cytosol | 3.2.1.21 | scaffold00005_207680_209635 or scaffold00010_43804_41945 | -
Cyanoglycoside glucohydrolase | H2O + Cyanoglycoside => beta-D-Glucose + Cyanohydrin | cytosol | 3.2.1.21 | scaffold00005_207680_209635 or scaffold00010_43804_41945 | -
Cyanoglycoside glucohydrolase | H2O + Cyanoglycoside => Cyanohydrin + ALPHA-D-GLUCOSE | cytosol | 3.2.1.21 | scaffold00005_207680_209635 or scaffold00010_43804_41945 | -
beta-D-Glucosyl-2-coumarinate glucohydrolase | H2O + beta-D-Glucosyl-2-coumarinate => beta-D-Glucose + 2-Coumarinate | cytosol | 3.2.1.21 | scaffold00005_207680_209635 or scaffold00010_43804_41945 | -
beta-D-Glucosyl-2-coumarinate glucohydrolase | H2O + beta-D-Glucosyl-2-coumarinate => 2-Coumarinate + ALPHA-D-GLUCOSE | cytosol | 3.2.1.21 | scaffold00005_207680_209635 or scaffold00010_43804_41945 | -
1,4-beta-D-Glucan glucohydrolase | H2O + Cellulose => beta-D-Glucose | cytosol | 3.2.1.21 | scaffold00005_207680_209635 or scaffold00010_43804_41945 | -